Sphingolipid metabolism - Streptococcus suis 05ZYH33 (serotype 2)
KEGG pathway ssu00600
Organism: Streptococcus suis 05ZYH33 (serotype 2) (Prokaryotes > Bacteria > Bacilli > Streptococcus)
The steps and any description are KEGG's general ones. This genome's genes are matched to them by orthology.
Class: Metabolism > Lipid metabolism

[Reactions]
  Digalactosylceramide => Galactosylceramide. Digalactosylceramide + H2O <=> Galactosylceramide + D-Galactose (R04019, EC 3.2.1.22). Catalysed by alpha-galactosidase: SSU05_0172, SSU05_1560.
  Gangliotriaosylceramide-II3 sulfate => Lactosylceramide sulfate. Gangliotriaosylceramide-II3 sulfate + H2O <=> Lactosylceramide sulfate + N-Acetyl-D-galactosamine (R12963, EC 3.2.1.52). Catalysed by hexosaminidase: SSU05_0630, SSU05_1917.
  Globoside => alpha-D-Galactosyl-(1->4)-beta-D-galactosyl-(1->4)-beta-D-glucosyl-(1<->1)-ceramide. alpha-D-Galactosyl-(1->4)-beta-D-galactosyl-(1->4)-beta-D-glucosyl-(1<->1)-ceramide + N-Acetyl-D-galactosamine <=> Globoside + H2O (R04184, EC 3.2.1.52). Catalysed by hexosaminidase: SSU05_0630, SSU05_1917.
  alpha-D-Galactosyl-(1->4)-beta-D-galactosyl-(1->4)-beta-D-glucosyl-(1<->1)-ceramide => Lactosylceramide. alpha-D-Galactosyl-(1->4)-beta-D-galactosyl-(1->4)-beta-D-glucosyl-(1<->1)-ceramide + H2O <=> D-Galactose + Lactosylceramide (R03618, EC 3.2.1.22). Catalysed by alpha-galactosidase: SSU05_0172, SSU05_1560.
  N-Acetyl-D-galactosaminyl-(N-acetylneuraminyl)-D-galactosyl-D-glucosylceramide => GM3. N-Acetyl-D-galactosaminyl-(N-acetylneuraminyl)-D-galactosyl-D-glucosylceramide + H2O <=> GM3 + N-Acetyl-D-galactosamine (R04586, EC 3.2.1.52). Catalysed by hexosaminidase: SSU05_0630, SSU05_1917.
  GA2 => Lactosylceramide. GA2 + H2O <=> Lactosylceramide + N-Acetyl-D-galactosamine (R03492, EC 3.2.1.52). Catalysed by hexosaminidase: SSU05_0630, SSU05_1917.
